Reactions with no subsystem in Mycolicibacterium mucogenicum DSM 44124
Subsystem of 1226753.6 (emmamglass/ProbioticsAndWomensHealth), a genome-scale metabolic model of Mycolicibacterium mucogenicum DSM 44124. It holds 125 reactions and 285 genes.
Gene identifiers with a prefix, such as mphl:MPHLCCUG_03794, appear to be sequence matches in KEGG and can belong to other species.

1. dTDPglucose 4-epimerase, EC 5.1.3.2
   dTDPglucose ⇌ dTDP-galactose  (cytosol)
   Genes: mphl:MPHLCCUG_03794 or myo:OEM_23400 or bcet:V910_101259 or palg:HFP57_13665 or erf:FIU90_05980 or snr:SNOUR_10165 or sth:STH1370 or msa:Mycsm_00558 or pht:BLM14_06615 or bpla:bpln_1g14810 or mkn:MKAN_09860 or lap:ACP90_02235 or cwo:Cwoe_5134 or kfl:Kfla_2495 or mgo:AFA91_10000 or mdn:JT25_008190 or mdx:BTO20_32565 or mmc:Mmcs_3760

2. tRNA-guanine:queuine tRNA-ribosyltransferase, EC 2.4.2.29
   Base Q + tRNA guanine ⇌ tRNA queuine + Guanine  (cytosol)
   Genes: mvq:MYVA_5498

3. All-Trans-8'-Apo-Beta-Carotenal:Oxygen 15,15'-Oxidoreductase (Bond-Cleaving), EC 1.13.11.75, 1.14.99.41
   8'-Apo-beta-caroten-8'-al + O2 → (2E,4E,6E)-2,6-Dimethylocta-2,4,6-trienedial + Retinal  (cytosol)
   Genes: msal:DSM43276_04122 or mphl:MPHLCCUG_01025 or cya:CYA_1068 or glj:GKIL_4261

4. NADH:(quinone-acceptor) oxidoreductase, EC 1.6.5.2
   Vitamin K + NADH + H+ ⇌ Reduced Vitamin K + NAD  (cytosol)
   Genes: msa:Mycsm_03782 or sqz:FQU76_14790 or dat:HRM2_16600 or pact:CA264_10595 or vam:C4F17_04725 or mcab:HXZ27_29095 or vma:VAB18032_26070 or mdx:BTO20_23495 or mmal:CKJ54_23590 or dtu:Dtur_0330 or cej:GC089_06555 or phw:G7075_11330 or ccau:EG346_15100

5. Pled, EC 2.7.7.65
   2 GTP ⇌ cdiGMP + 2 PPi + 2 H+  (cytosol)
   Genes: psin:CAK95_22000 or llu:AKJ09_05235 or scl:sce8626 or wsu:WS0344 or cap:CLDAP_13880 or fra:Francci3_2523 or htq:FRZ44_16180 or mbu:Mbur_1899 or dto:TOL2_C40960 or rgi:RGI145_07785 or amr:AM1_C0365 or fer:FNB15_15710 or nwi:Nwi_1432 or ank:AnaeK_3557 or gba:J421_2715 or pek:FFJ24_001360 or nmv:NITMOv2_0315 or ara:Arad_1885 or bsol:FSW04_04885 or dti:Desti_0042 or lsd:EMK97_18055 or rhs:A3Q41_00867 or din:Selin_2550 or pla:Plav_2815 or pdx:Psed_6431 or gur:Gura_0195 or wma:WM2015_2827 or amyy:YIM_28115 or din:Selin_1676 or mrm:A7982_09144 or rhb:NY08_1527

6. Phosphodiesterase (Misleading), EC 3.1.4.52
   H2O + cdiGMP ⇌ 5'-Phosphoguanylyl(3'->5')guanosine + H+  (cytosol)
   Genes: gxl:H845_206 or cak:Caul_4493 or boj:CBF45_09190

7. (FeFe)-hydrogenase, EC 1.12.7.2, 1.12.99.-
   2 Reducedferredoxin + 2 H+ ⇌ 2 Oxidizedferredoxin + H2  (cytosol)
   Genes: nth:Nther_0884 or tba:TERMP_01475 or bih:BIP78_0246 or ppd:Ppro_3524

8. 2-oxoglutarate synthase, EC 1.2.7.3
   CO2 + H+ + Succinyl-CoA + Reducedferredoxin ⇌ CoA + 2-Oxoglutarate + Oxidizedferredoxin  (cytosol)
   Genes: myn:MyAD_18885 or myn:MyAD_18880

9. Hydrogen-sulfide:ferredoxin oxidoreductase, EC 1.8.7.1
   7 H+ + Selenite + 6 Reducedferredoxin ⇌ 3 H2O + Selenide + 6 Oxidizedferredoxin  (cytosol)
   Genes: msa:Mycsm_04103

10. Zeta Carotene Hydrogen Donor Oxygen Oxidoreductase
   Neurosporene + H2 → zeta-Carotene  (cytosol)
   Genes: rhod:AOT96_33430

11. rxn41598_c, EC 1.18.6.2
   40 H2O + 40 ATP + N2 + 12 Reduced-ferredoxins ⇌ 40 ADP + 40 Phosphate + 2 NH3 + 26 H+ + 3 H2 + 12 Oxidized-ferredoxins  (cytosol)

12. rxn03282, EC 1.1.1.1
   5beta-Cholestane-3alpha,7alpha,26-triol + NAD ⇌ 3alpha,7alpha-Dihydroxy-5beta-cholestan-26-al + NADH + H+  (cytosol)
   Genes: msm:MSMEG_0127 or mjl:Mjls_1690 or nfa:NFA_35620 or bxe:Bxe_B2518 or mgro:FZ046_08955 or bpe:BP0777 or hpel:HZS54_15060 or msm:MSMEG_6834 or lros:LROSL1_0550 or nog:GKE62_13780 or rha:RHA1_ro11170 or rha:RHA1_ro02684 or ret:RHE_CH00460 or sro:Sros_4357 or paus:NCTC13651_01146

13. 3alpha,7alpha-Dihydroxy-5beta-cholestan-26-al:NAD+ oxidoreductase, EC 1.2.1.3
   H2O + NAD + 3alpha,7alpha-Dihydroxy-5beta-cholestan-26-al ⇌ 3alpha,7alpha-Dihydroxy-5beta-cholestanate + NADH + 2 H+  (cytosol)
   Genes: mdx:BTO20_34820 or mcb:Mycch_1580 or mnv:MNVI_17930 or mpa:MAP_1658 or mcb:Mycch_2488 or tsm:ASU32_21110 or mthn:4412656_00421 or myn:MyAD_07990 or mter:4434518_00084 or mcht:MCHIJ_20770 or mit:OCO_33880 or mhib:MHIB_28710

14. 2-Propyn-1-al:NAD+ oxidoreductase, EC 1.2.1.3
   2-Propyn-1-al + H2O + NAD ⇌ Propynoate + NADH + 2 H+  (cytosol)
   Genes: mdx:BTO20_34820 or mcb:Mycch_1580 or mnv:MNVI_17930 or mpa:MAP_1658 or mcb:Mycch_2488 or tsm:ASU32_21110 or mthn:4412656_00421 or myn:MyAD_07990 or mter:4434518_00084 or mcht:MCHIJ_20770 or mit:OCO_33880 or mhib:MHIB_28710

15. 4-amino-4-deoxy-alpha-L-arabinopyranosyl ditrans,octacis-undecaprenyl phosphate:KDO2-lipid A 4-amino-4-deoxy-alpha-L-arabinopyranosyltransferase, EC 2.4.2.43
   kdo2-lipid a + Undecaprenyl phosphate alpha-L-Ara4N ⇌ alpha-Kdo-(2->4)-alpha-Kdo-(2->6)-[4-P-L-Ara4N]-lipid A + (2Z,6Z,10Z,14Z,18Z,22Z,26Z,30Z,34E,38E)-3,7,11,15,19,23,27,31,35,39,43-undecamethyltetratetraconta-2,6,10,14,18,22,26,30,34,38,42-undecaen-1-yl phosphate  (cytosol)
   Genes: afj:AFERRID_11290 or rba:RB13211 or stea:C0679_02385

16. Undecaprenyl Phosphate-Alpha-L-Ara4N Transferase, EC 2.4.2.43
   Lipid IV(A) + Undecaprenyl phosphate alpha-L-Ara4N ⇌ Lipid IIA + (2Z,6Z,10Z,14Z,18Z,22Z,26Z,30Z,34E,38E)-3,7,11,15,19,23,27,31,35,39,43-undecamethyltetratetraconta-2,6,10,14,18,22,26,30,34,38,42-undecaen-1-yl phosphate  (cytosol)
   Genes: afj:AFERRID_11290 or rba:RB13211 or stea:C0679_02385

17. Undecaprenyl Phosphate-Alpha-L-Ara4N Transferase, EC 2.4.2.43
   kdo2-lipid iva + Undecaprenyl phosphate alpha-L-Ara4N ⇌ 4'-alpha-L-Ara4N-alpha-KDO-(2->4)-alpha-KDO-(2->6)-lipid IVA + (2Z,6Z,10Z,14Z,18Z,22Z,26Z,30Z,34E,38E)-3,7,11,15,19,23,27,31,35,39,43-undecamethyltetratetraconta-2,6,10,14,18,22,26,30,34,38,42-undecaen-1-yl phosphate  (cytosol)
   Genes: afj:AFERRID_11290 or rba:RB13211 or stea:C0679_02385

18. UDP-glucose:ditrans,octacis-undecaprenyl-phosphate glucose phosphotransferase, EC 2.7.8.31
   (2Z,6Z,10Z,14Z,18Z,22Z,26Z,30Z,34E,38E)-3,7,11,15,19,23,27,31,35,39,43-undecamethyltetratetraconta-2,6,10,14,18,22,26,30,34,38,42-undecaen-1-yl phosphate + UDP-glucose ⇌ alpha-D-Glucopyranosyl-diphospho-ditrans,octacis-undecaprenol + UMP  (cytosol)
   Genes: xcc:XCC2452 or hni:W911_04430 or xcz:EBN15_09420 or bic:LMTR13_09660

19. (5-L-Glutamyl)-Peptide:Se-Methylselenocysteine 5-Glutamyltransferase, EC 2.3.2.2
   Se-Methylselenocysteine + (5-L-Glutamyl)-peptide ⇌ 5-L-Glutamyl-Se-methylselenocysteine + Peptide  (cytosol)
   Genes: amd:AMED_0106

20. gamma-glutamyltranspeptidase family protein, EC 2.3.2.2
   Leukotriene C4 + H2O ⇌ LTD4 + 2-Aminoglutaric acid  (cytosol)
   Genes: amd:AMED_0106

21. Gamma Glutamyl Beta Aminopropiononitrile Amidohydrolase
   2-Aminoglutaric acid + H+ + L-3-Cyanoalanine → gamma-Glutamyl-3-aminopropiononitrile + H2O + CO2  (cytosol)
   Genes: amd:AMED_0106

22. N-acyl-L-homoserine-lactone lactonohydrolase, EC 3.1.1.81
   N-Acyl-L-homoserine lactone + H2O ⇌ N-Acyl-L-homoserine + H+  (cytosol)
   Genes: hum:DVJ78_03695 or snw:BBN63_31965 or mmc:Mmcs_1848 or gle:CJD39_09905 or blas:BSY18_3630 or micg:GJV80_07140 or mgo:AFA91_19530

23. L-valine:NADP+ oxidoreductase (deaminating), EC 1.4.1.8
   L-Valine + H2O + NADP ⇌ NADPH + NH3 + H+ + 3-Methyl-2-oxobutanoate  (cytosol)
   Genes: myv:G155_25940

24. 3-Methyl-2-Oxobutanoate:Lipoamide Oxidoreductase(Decarboxylating And Acceptor-2-Methylpropanoylating), EC 1.2.4.4
   H+ + 3-Methyl-2-oxobutanoate + Lipoamide → S-(2-Methylpropionyl)-dihydrolipoamide + CO2  (cytosol)
   Genes: vbl:L21SP4_02476

25. Dihydrolipoamide Dehydrogenase, EC 1.8.1.4
   NAD + Dihydrolipoamide ⇌ Lipoamide + NADH + H+  (cytosol)
   Genes: myv:G155_25880 or tpe:Tpen_1824 or cthm:CFE_2278 or mdx:BTO20_32585 or sace:GIY23_15780

26. PYRUVATEDECARB-RXN, EC 1.2.4.1
   Pyruvate + H+ + Lipoamide → CO2 + S-Acetyldihydrolipoamide  (cytosol)
   Genes: mva:Mvan_4086 or msa:Mycsm_04388 or myv:G155_18555 or mgro:FZ046_12665

27. 2-oxoisovalerate dehydrogenase, putative / 3-methyl-2-oxobutanoate dehydrogenase, putative / branched-chain alpha-keto acid dehydrogenase E1 alpha subunit, putative, EC 1.2.4.4
   2-Oxo-3-methylvalerate + H+ + Lipoamide ⇌ S-(2-Methylbutanoyl)-dihydrolipoamide + CO2  (cytosol)
   Genes: vbl:L21SP4_02476

28. (S)-2-Acetolactate pyruvate-lyase (carboxylating), EC 2.2.1.6
   2-Hydroxyethyl-ThPP + Pyruvate ⇌ TPP + (2S)-2-hydroxy-2-methyl-3-oxobutanoate  (cytosol)
   Genes: msa:Mycsm_04004 or mnv:MNVI_25910 or aab:A4R43_22825 or mgro:FZ046_15675 or mmc:Mmcs_1907 or mva:Mvan_4954

29. (S)-2-Aceto-2-hydroxybutanoate pyruvate-lyase (carboxylating), EC 2.2.1.6
   2-Oxobutyrate + 2-Hydroxyethyl-ThPP ⇌ 2-Aceto-2-hydroxybutanoate + TPP  (cytosol)
   Genes: msa:Mycsm_04004 or mnv:MNVI_25910 or aab:A4R43_22825 or mgro:FZ046_15675 or mmc:Mmcs_1907 or mva:Mvan_4954

30. 2-Acetolactate pyruvate-lyase (carboxylating), EC 2.2.1.6
   Pyruvate + 2-Hydroxyethyl-ThPP ⇌ TPP + ALCTT  (cytosol)
   Genes: msa:Mycsm_04004 or mnv:MNVI_25910 or aab:A4R43_22825 or mgro:FZ046_15675 or mmc:Mmcs_1907 or mva:Mvan_4954

31. Citrate Oxaloacetate-Lyase (Forming Acetate From The Pro-S Carboxymethyl Group Of Citrate), EC 4.1.3.6
   Citrate ⇌ Acetate + Oxaloacetate  (cytosol)
   Genes: mche:BB28_24100 or mdx:BTO20_22315 or mcb:Mycch_3890 or myv:G155_20195 or mmm:W7S_08025

32. O3-Acetyl-L-serine acetate-lyase (adding hydrogen sulfide), EC 2.5.1.47, 2.5.1.49
   O-Acetyl-L-serine + H2S2O3 + trdrd ⇌ Acetate + H+ + Sulfite + L-Cysteine + trdox  (cytosol)
   Genes: mjd:JDM601_1669 or rva:Rvan_3579 or mgo:AFA91_30685 or mdx:BTO20_03595 or nfa:PNF1_240 or pfla:Pflav_073950

33. Hydrogen Sulfide Nadp Oxidoreductase
   3 H2O + NADP + H2S ⇌ NADPH + 5 H+ + Sulfite  (cytosol)
   Genes: myn:MyAD_09990 or mva:Mvan_3491

34. O-Succinylhomoserine (Thiol)-Lyase, EC 2.5.1.48
   L-Cysteine + O-Succinyl-L-homoserine → Cystathionine + Succinate + H+  (cytosol)
   Genes: mll:B1R94_06240

35. Protein biosynthesis
   0.5 L-Alanine + 0.25 L-Arginine + 0.5 L-Asparagine + 0.5 L-Aspartate + 0.05 L-Cysteine + 0.25 L-Glutamine + 0.5 L-Glutamate + 0.5 Glycine + 0.05 L-Histidine + 0.5 L-Isoleucine + 0.5 L-Leucine + 0.5 L-Lysine + 0.25 L-Methionine + 0.5 L-Phenylalanine + 0.25 L-Proline + 0.5 L-Serine + 0.5 L-Threonine + 0.05 L-Tryptophan + 0.25 L-Tyrosine + 0.5 L-Valine + H2O + 20 ATP → Protein biosynthesis + 20 ADP + 20 Phosphate  (cytosol)

36. Biomass Reaction
   0.4 Protein biosynthesis + 0.15 RNA transcription + 0.05 DNA replication + 0.05 Lipid + 0.2 Cofactor Pool + 20 H2O + 20 ATP → Biomass + 20 ADP + 20 Phosphate  (cytosol)

37. Methanol Hydrogen Peroxide Oxidoreductase, EC 1.11.1.21, 1.11.1.6, 1.11.1.7
   H2O2 + Methanol → 2 H2O + Formaldehyde  (cytosol)
   Genes: mdx:BTO20_02385 or ccro:CMC5_017120 or sct:SCAT_0269 or rsa:RSal33209_0845 or mll:B1R94_16595 or mdx:BTO20_26400

38. dimethylglycine dehydrogenase, EC 1.5.99.2
   H2O + FAD + Dimethylglycine ⇌ Formaldehyde + Sarcosine + FADH2  (cytosol)

39. Aconitate Hydratase, Glyoxysome, EC 4.2.1.3
   Citrate ⇌ Isocitrate  (cytosol)
   Genes: hyf:DTO96_101282 or mmin:MMIN_38390

40. 1.3.1.10-RXN, EC 1.3.1.104, 1.3.1.39
   Acyl-[acyl-carrier protein] + NADP ⇌ trans-2,3-Dehydroacyl-[acyl-carrier protein] + NADPH + H+  (cytosol)
   Genes: caba:SBC2_30110

41. glutathione-disulfide reductase, EC 1.8.1.7
   NADH + H+ + Oxidized glutathione ⇌ NAD + 2 GSH  (cytosol)
   Genes: mzh:Mzhil_1631 or lem:LEN_3493 or llm:llmg_2331

42. Se-Adenosylselenohomocysteine hydrolase, EC 3.3.1.1
   Se-Adenosylselenohomocysteine + H2O ⇌ Selenohomocysteine + Adenosine  (cytosol)
   Genes: mche:BB28_18385 or osp:Odosp_1429

43. L-Serine hydro-lyase (adding homocysteine), EC 4.2.1.22
   L-Serine + Selenohomocysteine ⇌ H2O + Selenocystathionine  (cytosol)
   Genes: mcb:Mycch_4087

44. Selenocystathionine Lysteine-lyase (deaminating), EC 4.4.1.1
   Selenocystathionine + H2O ⇌ NH3 + 2-Oxobutyrate + Selenocysteine  (cytosol)
   Genes: mgro:FZ046_15820

45. ATP:N-acetyl-D-glucosamine 1-phosphotransferase, EC 2.7.1.162
   N-Acetyl-beta-D-glucosamine + ATP ⇌ 2-acetamido-2-deoxy-1-O-phosphonato-alpha-D-glucopyranose + ADP + H+  (cytosol)
   Genes: mro:MROS_1678

46. 3'(2'),5'-BISPHOSPHATE-NUCLEOTIDASE-RXN, EC 3.1.3.7
   H2O + Adenosine 3-5-bisphosphate → Phosphate + AMP  (cytosol)
   Genes: mgro:FZ046_21875 or myv:G155_21510 or kst:KSMBR1_2007 or mmc:Mmcs_2084 or dal:Dalk_2742

47. N-Acetylmuramoyl-Ala amidohydrolase, EC 3.5.1.28
   N-Acetylmuramoyl-Ala + H2O ⇌ N-Acetyl-D-muramoate + L-Alanine  (cytosol)
   Genes: roc:HF520_02550 or micg:GJV80_20440 or dtn:DTL3_1149 or bcx:BCA_1108 or mmc:Mmcs_5404 or bcy:Bcer98_2303 or mll:B1R94_26680 or car:cauri_1972

48. Sterol Nadph Oxygen Oxidoreductase 14 Methyl Cleaving
   2 Obtusifoliol + 2 NADPH + 3 O2 → 2 delta8,14 -Sterol + 2 H2O + 2 NADP + 2 Formate + 4 H+  (cytosol)
   Genes: myv:G155_05100 or sini:GT972_07865 or mbur:EQU24_17575 or samy:DB32_006288

49. Lanosterol Nadph Oxygen Oxidoreductase 14 Methyl Cleaving
   2 Lanosterol + 2 NADPH + 3 O2 → 2 4,4-Dimethyl-5alpha-cholesta-8,14,24-trien-3beta-ol + 2 H2O + 2 NADP + 2 Formate + 4 H+  (cytosol)
   Genes: myv:G155_05100 or sini:GT972_07865 or mbur:EQU24_17575 or samy:DB32_006288

50. Cyanoglycoside glucohydrolase, EC 3.2.1.21
   Cyanoglycoside + H2O ⇌ Cyanohydrin + D-Glucose  (cytosol)
   Genes: mfol:DXT68_14260 or mche:BB28_16155 or lxy:O159_27230

51. B-Galactosidase, EC 3.2.1.108, 3.2.1.23
   Galactose + D-Glucose → LACT + H2O  (cytosol)
   Genes: mdu:MDUV_51600 or mphl:MPHLCCUG_00804

52. 2-Methyl-3-oxopropanoate:NAD+ oxidoreductase (CoA-propanoylating), EC 1.2.1.27
   3-Oxo-2-methylpropanoate + NAD + CoA ⇌ NADH + CO2 + Propionyl-CoA  (cytosol)
   Genes: myn:MyAD_06855 or amq:AMETH_3894 or mmc:Mmcs_0348

53. precorrin-6Y C5,15-methyltransferase (decarboxylating), EC 2.1.1.132
   2 S-Adenosyl-L-methionine + Cobalt-precorrin 6B ⇌ Cobalt-precorrin 8 + CO2 + 2 S-Adenosyl-homocysteine + H+  (cytosol)
   Genes: tac:Ta0657

54. UDP-N-acetyl-D-glucosamine:protein-O-beta-N-acetyl-D-glucosaminyl transferase, EC 2.4.1.255
   UDP-N-acetylglucosamine + [Protein]-L-serine ⇌ [Protein]-3-O-(N-acetyl-D-glucosaminyl)-L-serine + UDP  (cytosol)
   Genes: acy:Anacy_3574 or kma:B9H00_16455

55. [enzyme]-S-sulfanylcysteine:tRNA-uridine sulfurtransferase(ATP-hydrolysing), EC 2.8.1.4
   tRNA uridine + C15812 + ATP ⇌ tRNA containing s2U + C15811 + PPi + AMP  (cytosol)
   Genes: myv:G155_11280

56. R04592, EC 1.3.99.-
   (25S)-3alpha,7alpha,12alpha-Trihydroxy-5beta-cholestan-26-oyl-CoA + FAD ⇌ 3alpha,7alpha,12alpha-Trihydroxy-5beta-cholest-24-enoyl-CoA + FADH2  (cytosol)
   Genes: mlb:MLBr02563 or mva:Mvan_2342 or mgo:AFA91_28495 or mjl:Mjls_4688

57. rxn03129, EC 1.3.99.-
   3alpha,7alpha-Dihydroxy-5beta-cholestanoyl-CoA + FAD ⇌ 3alpha,7alpha-Dihydroxy-5beta-cholest-24-enoyl-CoA + FADH2  (cytosol)
   Genes: mlb:MLBr02563 or mva:Mvan_2342 or mgo:AFA91_28495 or mjl:Mjls_4688

58. Malate Oxidase, EC 1.1.3.3
   O2 + L-Malate → H2O2 + Oxaloacetate  (cytosol)
   Genes: msal:DSM43276_02379 or myv:G155_12275

59. Monocarboxylic acid amide amidohydrolase, EC 3.5.1.4
   Monocarboxylic acid amide + H2O ⇌ NH3 + Carboxylic acid  (cytosol)
   Genes: lagg:B0E33_10030 or mcb:Mycch_2884 or msa:Mycsm_04812 or fbt:D770_25305 or mrh:MycrhN_5775 or mrh:MycrhN_4343 or mvq:MYVA_1393

60. 2-dehydro-L-idonate:NADP+ 5-oxidoreductase, EC 1.1.1.274
   2-Dehydro-D-galactonate + NADP ⇌ 2,5-diketo-D-gluconate + NADPH + H+  (cytosol)
   Genes: mgro:FZ046_15870 or mgo:AFA91_27450

61. Alpha-Amylase, Amy3, Putative / 1,4-Alpha-D-Glucan Glucanohydrolase, Putative, EC 3.2.1.1
   Starch ⇌ Dextrin  (cytosol)
   Genes: mphl:MPHLCCUG_04956

62. Acylphosphatase, EC 3.6.1.7
   H2O + 1,3-Bisphospho-D-glycerate → Phosphate + H+ + 3-Phosphoglycerate  (cytosol)
   Genes: pecq:AD017_30410 or mhib:MHIB_20870

63. Acyl-CoA:methylmalonyl-CoA C-acyltransferase (decarboxylating, oxoacyl- and enoyl-reducing), EC 2.3.1.111
   NADPH + 4 H+ + L-methylmalonyl-CoA + Acyl-CoA ⇌ Multi-methyl-branched acyl-CoA + H2O + NADP + CoA + CO2  (cytosol)
   Genes: mgro:FZ046_08050 or fal:FRAAL1289

64. Os03g0599800 protein, EC 5.4.99.30
   UDP-L-arabinofuranose ⇌ UDP-L-arabinose  (cytosol)
   Genes: mva:Mvan_5650

65. Protein N6 Octanoyl Lysine Sulfur Sulfurtransferase
   Protein N6-(octanoyl)lysine + S-Adenosyl-L-methionine + 2 S ⇌ Protein N6-(lipoyl)lysine + L-Methionine + H+ + 5'-Deoxyadenosine  (cytosol)
   Genes: mdx:BTO20_32590 or mgro:FZ046_22365

66. 4-(phosphonooxy)threonine:NAD oxidoreductase, EC 1.1.1.262
   NAD + 4-(Phosphonooxy)-threonine → NADH + CO2 + 3-Amino-2-oxopropyl phosphate  (cytosol)
   Genes: rhj:HZY79_12550

67. Atp:L-Selenomethione S-Adenosyltransferase, EC 2.5.1.6
   H2O + ATP + Selenomethionine ⇌ Se-Adenosylselenomethionine + Phosphate + PPi + H+  (cytosol)
   Genes: mll:B1R94_16175

68. Geranylgeranyl Reductase
   NADPH + 5 H+ + Geranylgeranyl diphosphate ⇌ NADP + Phytyl diphosphate  (cytosol)
   Genes: blag:BLTE_02000 or meti:DK427_18055 or rpe:RPE_1338 or beb:AEM42_07610

69. (3R)-3-hydroxyacyl-CoA hydro-lyase, EC 4.2.1.119
   (R)-3-Hydroxyacyl-CoA ⇌ trans-2-Enoyl-CoA + H2O  (cytosol)
   Genes: nmg:Nmag_3411 or naj:B1756_11370 or pcay:FRD00_09620

70. R07981_c
   2 1,3,7-Trimethyluric acid + 2 H2O + 3 O2 + 4 H+ → 2 3,6,8-Trimethylallantoin + 2 CO2 + 2 H2O2  (cytosol)
   Genes: aer:AERYTH_00570

71. Glucose 6-Phosphate Dehydrogenase (G6P-A), EC 1.1.1.49
   NADP + 6-O-phosphonato-alpha-D-glucopyranose ⇌ NADPH + H+ + 6-phospho-D-glucono-1-5-lactone  (cytosol)
   Genes: mdx:BTO20_18490 or mrh:MycrhN_0681

72. Monocarboxylic acid amide hydro-lyase, EC 4.2.1.84
   Monocarboxylic acid amide ⇌ R-CN + H2O  (cytosol)
   Genes: shy:SHJG_0832

73. Acetaldehyde oxime hydro-lyase, EC 4.99.1.5
   Aldoxime ⇌ H2O + R-CN  (cytosol)
   Genes: noh:G5V57_16060

74. Udp Glucose Nad 6 Oxidoreductase
   H2O + NAD + UDP-glucose → NADH + 4 H+ + UDPglucuronate  (cytosol)
   Genes: myv:G155_03380 or mphl:MPHLCCUG_00985

75. CTP:tRNA cytidylyltransferase, EC 2.7.7.72
   tRNA with a 3' cytidine + CTP ⇌ tRNA with a 3' CC + PPi + H+  (cytosol)
   Genes: fmo:C4N19_00565 or gfo:GFO_2283

76. ATP:tRNA adenylyltransferase, EC 2.7.7.72
   tRNA with a 3' CC + ATP ⇌ tRNA with a 3' CCA end + PPi + H+  (cytosol)
   Genes: fmo:C4N19_00565 or gfo:GFO_2283

77. acetyl-CoA:phosphinothricin N-acetyltransferase, EC 2.3.1.183
   L-2-Amino-4-(hydroxymethylphosphinyl)butanoate + Acetyl-CoA ⇌ N-Acetylphinothricin + CoA + H+  (cytosol)
   Genes: ag:CAA35093

78. 4-Carboxy-4-hydroxy-2-oxoadipate hydro-lyase, EC 4.2.1.80
   4-Carboxy-4-hydroxy-2-oxoadipate ⇌ 4-Carboxy-2-oxo-3-hexenedioate + H2O  (cytosol)
   Genes: mcht:MCHIJ_19780

79. Reduced-Riboflavin:Nad+ Oxidoreductase, EC 1.5.1.30, 1.5.1.41
   NADH + 2 H+ + Riboflavin ⇌ Reduced riboflavin + NAD  (cytosol)
   Genes: ldb:Ldb2060

80. Fadh2:Nad+ Oxidoreductase, EC 1.5.1.37
   NADH + FAD + H+ ⇌ NAD + FADH2  (cytosol)
   Genes: ldb:Ldb2060

81. GDP-mannose:GlcA-beta-(1->2)-D-Man-alpha-(1->3)-D-Glc-beta-(1->4)-D-Glc-alpha-1-diphospho-ditrans,octacis-undecaprenol 4-beta-mannosyltransferase, EC 2.4.1.251
   D-GlcA-beta-(1->2)-D-Man-alpha-(1->3)-D-Glc-beta-(1->4)-D-Glc-alpha-1-diphospho-ditrans,octacis-undecaprenol + GDP-mannose ⇌ D-Man-beta-(1,4)- GlcA-beta-(1,2)-D-Man-alpha-(1,3)-D-Glc-beta-(1,4)-Glc-alpha-1-diphosphoundecaprenol + GDP  (cytosol)
   Genes: srub:C2R22_15395

82. methylamine:oxygen oxidoreductase (deaminating) (copper-containing), EC 1.4.3.21
   H2O + O2 + Methanamine → NH3 + H2O2 + Formaldehyde  (cytosol)
   Genes: mdx:BTO20_29515 or miz:BAB75_24075

83. Plastoquinol:oxidized-plastocyanin oxidoreductase, EC 1.10.9.1
   Plastoquinol-9 + 2 Oxidized plastocyanin ⇌ Plastoquinone A + 2 Reduced plastocyanin + 2 H+  (cytosol)
   Genes: nsr:NS506_02730 or glj:GKIL_0990 or mpa:MAP_4218

84. Plastoquinol:oxidized-plastocyanin oxidoreductase, EC 1.10.9.1
   Plastoquinol-1 + 2 Oxidized plastocyanin ⇌ Plastoquinone-1 + 2 H+ + 2 Reduced plastocyanin  (cytosol)
   Genes: nsr:NS506_02730 or glj:GKIL_0990 or mpa:MAP_4218

85. Purine-Nucleoside:Phosphate Ribosyltransferase, EC 2.4.2.1
   Purine + Ribose 1-phosphate → Nebularine + Phosphate  (cytosol)
   Genes: mauu:NCTC10437_01313

86. 4-O-beta-D-mannopyranosyl-D-glucopyranose:phosphate alpha-D-mannosyltransferase, EC 2.4.1.281
   D-Mannose1-phosphate + ALPHA-D-GLUCOSE → (Glc)1 (Man)1 + Phosphate  (cytosol)
   Genes: pko:PKOR_09250

87. L-Phenylalanine,Tetrahydrobiopterin:Oxygen Oxidoreductase(4-Hydroxylating), EC 1.14.16.1
   O2 + L-Phenylalanine + Tetrahydrobiopterin → L-Tyrosine + 4a-Hydroxytetrahydrobiopterin  (cytosol)
   Genes: mdx:BTO20_16865

88. 4a-hydroxytetrahydrobiopterin hydro-lyase, EC 4.2.1.96
   4a-Hydroxytetrahydrobiopterin ⇌ Dihydrobiopterin + H2O  (cytosol)
   Genes: mva:Mvan_4549 or gry:D7I44_15635 or salc:C2138_08120 or myv:G155_12310

89. choline oxidase, EC 1.1.3.17
   H2O + 2 O2 + Choline → 2 H2O2 + H+ + BET  (cytosol)
   Genes: gpo:GPOL_c02820

90. rxn02425
   H2O + L-methylmalonyl-CoA → CoA + H+ + Methylmalonate  (cytosol)
   Genes: srn:A4G23_01544

91. Nicotinate Nucleotide Pyrophosphate Phosphoribosyltransferase Carboxylating
   H+ + 5 PRPP + 3 Quinolinate → 13 CO + 6 PPi + 3 Nicotinate ribonucleotide  (cytosol)
   Genes: mphl:MPHLCCUG_02815

92. Dolichyl-phosphate-D-mannose:protein O-D-mannosyltransferase, EC 2.4.1.109
   Protein serine + Dolichyl phosphate D-mannose ⇌ O-D-Mannosylprotein + H+ + Dolichyl phosphate  (cytosol)
   Genes: kra:Krad_0362 or myn:MyAD_21790

93. R05617_c
   14 Farnesylfarnesylgeraniol + 37 1-4-Dihydroxy-2-naphthoate ⇌ 27 CO2 + 14 PPi + 135 H+ + 47 2dmmq7  (cytosol)
   Genes: mye:AB431_04050

94. Glycodeoxycholate amidohydrolase, EC 3.5.1.24
   Glycodeoxycholate + H2O ⇌ Deoxycholate + Glycine  (cytosol)
   Genes: blag:BLTE_23450

95. Taurodeoxycholate amidohydrolase, EC 3.5.1.24
   Taurodeoxycholate + H2O ⇌ Taurine + Deoxycholate  (cytosol)
   Genes: blag:BLTE_23450

96. Histidinol dehydrogenase, EC 1.1.1.23
   H2O + 2 NAD + L-Histidinol ⇌ 2 NADH + 3 H+ + L-Histidine  (cytosol)
   Genes: msg:MSMEI_3123

97. RNA transcription
   0.5 CTP + 0.5 UTP + 2 ATP + 0.5 GTP + H2O → RNA transcription + 2 ADP + 2 Phosphate + PPi  (cytosol)

98. glycerol-3-phosphate acyltransferase (C14:0), EC 2.3.1.15
   Glycerol-3-phosphate + Myristoyl-ACP ⇌ ACP + 1-tetradecanoyl-sn-glycerol 3-phosphate  (cytosol)

99. 1-tetradecanoyl-sn-glycerol 3-phosphate O-acyltransferase (n-C14:0), EC 2.3.1.51
   1-tetradecanoyl-sn-glycerol 3-phosphate + H+ + Myristoyl-ACP ⇌ 1,2-ditetradecanoyl-sn-glycerol 3-phosphate + ACP  (cytosol)

100. CDP-diacylglycerol synthetase (n-C14:0), EC 2.7.7.41
   1,2-ditetradecanoyl-sn-glycerol 3-phosphate + CTP ⇌ CDP-1,2-ditetradecanoylglycerol + PPi + H+  (cytosol)

101. Phosphatidylglycerol synthase (n-C14:0), EC 2.7.8.5
   Glycerol-3-phosphate + CDP-1,2-ditetradecanoylglycerol ⇌ CMP + Phosphatidylglycerophosphate ditetradecanoyl  (cytosol)

102. Lipid composition
   0.005 Phosphatidylglycerophosphate ditetradecanoyl + 0.005 Phosphatidylglycerophosphate dihexadecanoyl + 0.005 Phosphatidylglycerol dioctadecanoyl + 0.005 Diglucosyl-1,2 dipalmitoylglycerol + 0.005 Diglucosyl-1,2 dimyristoylglycerol + 0.005 Monoglucosyl-1,2 dipalmitoylglycerol + 0.005 Monoglucosyl-1,2 dimyristoylglycerol → Lipid  (cytosol)

103. diacylglycerol kinase (n-C14:0), EC 2.7.1.107
   ATP + 1,2-Diacyl-sn-glycerol ditetradecanoyl ⇌ ADP + 1,2-ditetradecanoyl-sn-glycerol 3-phosphate  (cytosol)

104. diacylglycerol kinase (n-C16:0), EC 2.7.1.107
   1,2-Diacyl-sn-glycerol dihexadecanoyl + ATP ⇌ ADP + 1,2-dihexadecanoyl-sn-glycerol 3-phosphate  (cytosol)

105. palmitoyl-1-acylglycerol-3-phosphate O-acyltransferase, EC 2.3.1.51
   1-hexadecanoyl-sn-glycerol 3-phosphate + Palmitoyl-CoA ⇌ 1,2-dihexadecanoyl-sn-glycerol 3-phosphate + CoA  (cytosol)

106. CDP-diacylglycerol synthetase (n-C16:0), EC 2.7.7.41
   CTP + 1,2-dihexadecanoyl-sn-glycerol 3-phosphate ⇌ CDP-1,2-dihexadecanoylglycerol + PPi + H+  (cytosol)

107. Phosphatidylglycerol synthase (n-C16:0), EC 2.7.8.5
   Glycerol-3-phosphate + CDP-1,2-dihexadecanoylglycerol ⇌ CMP + Phosphatidylglycerophosphate dihexadecanoyl  (cytosol)

108. myristoyl-UDP-glucosyltransferase (monoglucosyl)
   1,2-Diacyl-sn-glycerol ditetradecanoyl + UDP-glucose ⇌ UDP + Monoglucosyl-1,2 dimyristoylglycerol  (cytosol)

109. myristoyl-UDP-glucosyltransferase (diglucosyl)
   UDP-glucose + Monoglucosyl-1,2 dimyristoylglycerol ⇌ UDP + Diglucosyl-1,2 dimyristoylglycerol  (cytosol)

110. Cofactor Pool
   0.005 K+ + 0.005 BIOT + 0.005 PAN + 0.005 Pyridoxol + 0.005 Folate + 0.005 Nicotinamide + 0.005 ABEE + 0.005 Riboflavin + 0.005 Thiamin + 0.005 Co2+ + 0.005 Mn2+ + 0.005 Mg + 0.005 Na+ + 0.005 Ca2+ + 0.005 Fe2+ + 0.005 Cl- + 0.005 Acetyl-CoA + 0.0005 CoA + 0.0005 FAD + 0.005 NAD + 0.005 NADH + 0.005 NADP + 0.005 NADPH + 0.005 ATP + 0.005 ADP + 0.5 Phosphate + 0.005 PPi + 0.005 GTP + 0.005 GDP → Cofactor Pool  (cytosol)

111. palmitoyl-UDP-glucosyltransferase (monoglucosyl)
   UDP-glucose + 1,2-Diacyl-sn-glycerol dihexadecanoyl ⇌ UDP + Monoglucosyl-1,2 dipalmitoylglycerol  (cytosol)

112. palmitoyl-UDP-glucosyltransferase (diglucosyl)
   UDP-glucose + Monoglucosyl-1,2 dipalmitoylglycerol ⇌ UDP + Diglucosyl-1,2 dipalmitoylglycerol  (cytosol)

113. Sodium Pump, EC 3.6.3.9, 7.2.2.l
   H2O [extracellular] + ATP [cytosol] + 2 K+ [extracellular] + 3 Na+ [extracellular] ⇌ ADP [cytosol] + Phosphate [cytosol] + H+ [cytosol] + 2 K+ [cytosol] + 3 Na+ [cytosol]

114. Glycerol-3-Phosphate: Acyl-Coa Acyltransferase (16:0), EC 2.3.1.15
   H+ + Glycerol-3-phosphate + Palmitoyl-CoA ⇌ CoA + 1-hexadecanoyl-sn-glycerol 3-phosphate  (cytosol)

115. DNA replication
   dATP + 0.5 dCTP + TTP + 0.5 dGTP + 4 ATP + H2O → DNA replication + 4 ADP + 4 Phosphate + PPi  (cytosol)

116. Cytochrome C Oxidase, EC 1.7.2.1, 1.9.3.1
   4 Cytochrome c2+ + O2 + 4 H+ ⇌ 4 Cytochrome c3+ + 2 H2O  (cytosol)
   Genes: mdx:BTO20_26490 or mdx:BTO20_13460 or myn:MyAD_10175 or mgro:FZ046_15485 or cqf:GBG65_17490 or myn:MyAD_17630

117. AMP,sulfite:(acceptor) oxidoreductase, EC 1.8.99.2
   Selenite + AMP + 2 Cytochrome c3+ ⇌ 2 Cytochrome c2+ + Adenylylselenate  (cytosol)
   Genes: dku:Desku_1950 or hals:D7D81_17750

118. Nitrite:(acceptor) oxidoreductase, EC 1.7.99.4
   H2O + Nitrite + 2 Cytochrome c3+ ⇌ Nitrate + 3 H+ + 2 Cytochrome c2+  (cytosol)
   Genes: myv:G155_26260 or mft:XA26_53190 or mtu:Rv1736c or mft:XA26_53200

119. ATP:adenylylsulfate 3'-phosphotransferase, EC 2.7.1.25
   ATP + Adenylylselenate ⇌ 3'-Phosphoadenylylselenate + ADP + H+  (cytosol)
   Genes: myn:MyAD_03765 or rpe:RPE_1761 or nde:NIDE0411 or cad:Curi_c25190 or mgro:FZ046_25375 or brq:CIT40_27720 or rpc:RPC_4017

120. biotin carboxylase, EC 6.3.4.14
   ATP + H2CO3 + Holo-[carboxylase] ⇌ Carboxybiotin-carboxyl-carrier protein + ADP + Phosphate + H+  (cytosol)
   Genes: mgro:FZ046_23915 or myv:G155_09180

121. Acetyl-Coa Carboxylase (Biotin-Dependent), EC 6.4.1.2
   Acetyl-CoA + Carboxybiotin-carboxyl-carrier protein ⇌ Malonyl-CoA + Holo-[carboxylase]  (cytosol)
   Genes: mphl:MPHLCCUG_03394 or meso:BSQ44_05430

122. fatty-acyl-CoA synthase (n-C18:0CoA)
   2 NADPH + 3 H+ + Malonyl-CoA + Palmitoyl-CoA → H2O + 2 NADP + CoA + CO2 + strcoa  (cytosol)

123. stearoyl-1-acylglycerol-3-phosphate O-acyltransferase, EC 2.3.1.51
   strcoa + 1-octadecanoyl-sn-glycerol 3-phosphate + H+ ⇌ 1,2-dioctadecanoyl-sn-glycerol 3-phosphate + CoA  (cytosol)

124. cardiolipin hydrolase (periplasm, n-C18:0)
   cardiolipin tetraoctadecanoyl + H2O ⇌ 1,2-dioctadecanoyl-sn-glycerol 3-phosphate + Phosphatidylglycerol dioctadecanoyl  (cytosol)

125. cardiolipin synthase (periplasmic, n-C18:0)
   2 Phosphatidylglycerol dioctadecanoyl ⇌ cardiolipin tetraoctadecanoyl + Glycerol  (cytosol)